blankName (saracardoso/Metabolic_Models): Omega-6 fatty acid metabolism
Organism: Homo sapiens
39 reactions and 38 genes.

- H+ + linoleoyl-CoA + NADPH + O2 -> gamma-linolenoyl-CoA + 2 H2O + NADP+ in the cytosol. MAR02368 (EC 1.14.19.3), encoded by FADS2 or FADS1 or FADS3.
- gamma-linolenoyl-CoA + H+ + malonyl-CoA -> 3-oxo-dihomo-gamma-linolenoyl-CoA + CO2 + CoA in the cytosol. MAR02371 (EC 2.3.1.199), encoded by ELOVL5 or ELOVL1 or ELOVL4 or ELOVL3 or ELOVL7 or ELOVL6 or ELOVL2. PMID 10970790, 10970790.
- 3-oxo-dihomo-gamma-linolenoyl-CoA + H+ + NADPH -> 3(S)-hydroxy-dihomo-gamma-linolenoyl-CoA + NADP+ in the cytosol. MAR02374, no gene assigned.
- 3(S)-hydroxy-dihomo-gamma-linolenoyl-CoA -> H2O + trans-2-cis,cis,cis-8,11,14-eicosatetraenoyl-CoA in the cytosol. MAR02376, no gene assigned.
- H+ + NADPH + trans-2-cis,cis,cis-8,11,14-eicosatetraenoyl-CoA -> dihomo-gamma-linolenoyl-CoA + NADP+ in the cytosol. MAR02378 (EC 1.3.1.93), encoded by TECR or TECRL. PMID 10970790, 10970790.
- dihomo-gamma-linolenoyl-CoA + H+ + NADPH + O2 -> arachidonyl-CoA + 2 H2O + NADP+ in the cytosol. MAR02380 (EC 1.14.19.-), encoded by FADS2 or FADS1 or FADS3. Closed in the default model.
- arachidonyl-CoA + H+ + malonyl-CoA -> 3-oxo-docosa-7,10,13,16-all-cis-tetraenoyl-CoA + CO2 + CoA in the cytosol. MAR02383 (EC 2.3.1.199), encoded by ELOVL5 or ELOVL1 or ELOVL4 or ELOVL3 or ELOVL7 or ELOVL6 or ELOVL2. PMID 10970790, 10970790.
- 3-oxo-docosa-7,10,13,16-all-cis-tetraenoyl-CoA + H+ + NADPH -> 3(S)-hydroxy-docosa-7,10,13,16-all-cis-tetraenoyl-CoA + NADP+ in the cytosol. MAR02387 (EC 1.1.1.330), encoded by HSD17B12. PMID 10970790, 10970790.
- 3(S)-hydroxy-docosa-7,10,13,16-all-cis-tetraenoyl-CoA -> (2E,7Z,10Z,13Z,16Z)-docosapentaenoyl-CoA + H2O in the cytosol. MAR02389 (EC 4.2.1.134), encoded by HACD3 or HIGD2A or HACD1 or HACD4 or HACD2. PMID 10970790, 10970790.
- (2E,7Z,10Z,13Z,16Z)-docosapentaenoyl-CoA + H+ + NADPH -> (7Z,10Z,13Z,16Z)-docosatetraenoyl-CoA + NADP+ in the cytosol. MAR02391, no gene assigned.
- (7Z,10Z,13Z,16Z)-docosatetraenoyl-CoA + H+ + NADPH + O2 -> (4Z,7Z,10Z,13Z,16Z)-docosapentaenoyl-CoA + 2 H2O + NADP+ in the cytosol. MAR02393, no gene assigned.
- (7Z,10Z,13Z,16Z)-docosatetraenoyl-CoA + H+ + malonyl-CoA -> 3-oxo-tetracosa-9,12,15,18-all-cis-tetraenoyl-CoA + CO2 + CoA in the cytosol. MAR02395 (EC 2.3.1.199), encoded by ELOVL5 or ELOVL1 or ELOVL4 or ELOVL3 or ELOVL7 or ELOVL6 or ELOVL2.
- 3-oxo-tetracosa-9,12,15,18-all-cis-tetraenoyl-CoA + H+ + NADPH -> 3(S)-hydroxy-tetracosa-12,15,18,21-all-cis-tetraenoyl-CoA + NADP+ in the cytosol. MAR02397 (EC 1.1.1.330), encoded by HSD17B12. PMID 10970790, 10970790.
- 3(S)-hydroxy-tetracosa-12,15,18,21-all-cis-tetraenoyl-CoA -> 2-trans-9,12,15,18-all-cis-tetracosapentaenoyl-CoA + H2O in the cytosol. MAR02399 (EC 4.2.1.134), encoded by HACD3 or HIGD2A or HACD1 or HACD4 or HACD2. PMID 10970790, 10970790.
- 2-trans-9,12,15,18-all-cis-tetracosapentaenoyl-CoA + H+ + NADPH -> (9Z,12Z,15Z,18Z)-tetracosatetraenoyl-CoA + NADP+ in the cytosol. MAR02401 (EC 1.3.1.93), encoded by TECR or TECRL. PMID 10970790, 10970790.
- (9Z,12Z,15Z,18Z)-tetracosatetraenoyl-CoA + H+ + NADPH + O2 -> (6Z,9Z,12Z,15Z,18Z)-tetracosapentaenoyl-CoA + 2 H2O + NADP+ in the cytosol. MAR02403, no gene assigned.
- dihomo-gamma-linolenoyl-CoA + H+ + malonyl-CoA -> 3-oxo-docosa-cis,cis,cis-10,13,16-trienoyl-CoA + CO2 + CoA in the cytosol. MAR02415 (EC 2.3.1.199), encoded by ELOVL5 or ELOVL1 or ELOVL4 or ELOVL3 or ELOVL7 or ELOVL6 or ELOVL2. PMID 10970790, 10970790.
- 3-oxo-docosa-cis,cis,cis-10,13,16-trienoyl-CoA + H+ + NADPH -> 3(S)-hydroxy-10,13,16-all-cis-docosatrienoyl-CoA + NADP+ in the cytosol. MAR02417 (EC 1.1.1.330), encoded by HSD17B12. PMID 10970790, 10970790.
- 3(S)-hydroxy-10,13,16-all-cis-docosatrienoyl-CoA -> H2O + trans,cis,cis,cis-2,10,13,16-docosatetraenoyl-CoA in the cytosol. MAR02419 (EC 4.2.1.134), encoded by HACD3 or HIGD2A or HACD1 or HACD4 or HACD2. PMID 10970790, 10970790.
- H+ + NADPH + trans,cis,cis,cis-2,10,13,16-docosatetraenoyl-CoA -> 10,13,16-docosatrienoyl-CoA + NADP+ in the cytosol. MAR02421 (EC 1.3.1.93), encoded by TECR or TECRL. PMID 10970790, 10970790.
- (6Z,9Z,12Z,15Z,18Z)-tetracosapentaenoyl-CoA + O2 -> H2O2 + trans-2-all-cis-6,9,12,15,18-tetracosahexaenoyl-CoA in the peroxisome. MAR02408 (EC 1.3.3.6), encoded by ACOX3 or ACOX1. PMID 11734209, 11734209.
- H2O + trans-2-all-cis-6,9,12,15,18-tetracosahexaenoyl-CoA -> 3(S)-hydroxy-tetracosa-6,9,12,15,18-all-cis-pentaenoyl-CoA in the peroxisome. MAR02409 (EC 4.2.1.17), encoded by HADHA and EHHADH and ECI1 and ECI2. PMID 11734209, 11734209.
- 3(S)-hydroxy-tetracosa-6,9,12,15,18-all-cis-pentaenoyl-CoA + NAD+ -> 3-oxo-all-cis-6,9,12,15,18-tetracosapentaenoyl-CoA + H+ + NADH in the peroxisome. MAR02410 (EC 1.1.1.35, 1.1.1.211), encoded by ACAA1 and EHHADH and HSD17B4. PMID 11734209, 11734209.
- 3-oxo-all-cis-6,9,12,15,18-tetracosapentaenoyl-CoA + CoA -> (4Z,7Z,10Z,13Z,16Z)-docosapentaenoyl-CoA + acetyl-CoA in the peroxisome. MAR02411 (EC 2.3.1.16), encoded by ACAA1 and MYO5B. PMID 11734209, 11734209.
- H+ + linoleoyl-CoA + malonyl-CoA -> 3-oxoeicosa-cis,cis-11,14-dienoyl-CoA + CO2 + CoA in the cytosol. MAR02423 (EC 2.3.1.199), encoded by ELOVL5 or ELOVL1 or ELOVL4 or ELOVL3 or ELOVL7 or ELOVL6 or ELOVL2. PMID 10970790, 10970790.
- 3-oxoeicosa-cis,cis-11,14-dienoyl-CoA + H+ + NADPH -> (3S)-hydroxy-eicosa-cis,cis-11,14-dienoyl-CoA + NADP+ in the cytosol. MAR02426 (EC 1.1.1.330), encoded by HSD17B12. PMID 10970790, 10970790.
- (3S)-hydroxy-eicosa-cis,cis-11,14-dienoyl-CoA -> H2O + trans,cis,cis-2,11,14-eicosatrienoyl-CoA in the cytosol. MAR02428 (EC 4.2.1.134), encoded by HACD3 or HIGD2A or HACD1 or HACD4 or HACD2. PMID 10970790, 10970790.
- H+ + NADPH + trans,cis,cis-2,11,14-eicosatrienoyl-CoA -> (11Z,14Z)-eicosadienoyl-CoA + NADP+ in the cytosol. MAR02430 (EC 1.3.1.93), encoded by TECR or TECRL. PMID 10970790, 10970790.
- (11Z,14Z)-eicosadienoyl-CoA + H+ + malonyl-CoA -> 3-oxodocasa-cis,cis-13,16-dienoyl-CoA + CO2 + CoA in the cytosol. MAR02433 (EC 2.3.1.199), encoded by ELOVL5 or ELOVL1 or ELOVL4 or ELOVL3 or ELOVL7 or ELOVL6 or ELOVL2. PMID 10970790, 10970790.
- 3-oxodocasa-cis,cis-13,16-dienoyl-CoA + H+ + NADPH -> (3S)-hydroxy-docasa-cis,cis-13,16-dienoyl-CoA + NADP+ in the cytosol. MAR02434 (EC 1.1.1.330), encoded by HSD17B12. PMID 10970790, 10970790.
- (3S)-hydroxy-docasa-cis,cis-13,16-dienoyl-CoA -> H2O + trans,cis,cis-2,13,16-docasatrienoyl-CoA in the cytosol. MAR02435 (EC 4.2.1.134), encoded by HACD3 or HIGD2A or HACD1 or HACD4 or HACD2. PMID 10970790, 10970790.
- H+ + NADPH + trans,cis,cis-2,13,16-docasatrienoyl-CoA -> (13Z,16Z)-docosadienoyl-CoA + NADP+ in the cytosol. MAR02436 (EC 1.3.1.93), encoded by TECR or TECRL. PMID 10970790, 10970790.
- FAD + gamma-linolenoyl-CoA -> (2E,6Z,9Z,12Z)-octadecatetraenoyl-CoA + FADH2 in the mitochondria. MAR03452 (EC 1.3.8.7, 1.3.8.8, 1.3.8.9, 1.3.99.-), encoded by ACADVL or ACADL or ACADM or ACAD9. PMID 10407780, 7775433.
- (2E,6Z,9Z,12Z)-octadecatetraenoyl-CoA + H2O -> 3(S)-hydroxy-(6Z,9Z,12Z)-octadecatrienoyl-CoA in the mitochondria. MAR03453 (EC 4.2.1.17), encoded by HADHA and EHHADH and ECHS1. PMID 10407780, 7775433.
- 3(S)-hydroxy-(6Z,9Z,12Z)-octadecatrienoyl-CoA + NAD+ <-> 3-oxo-(6Z,9Z,12Z)-octadecatrienoyl-CoA + H+ + NADH in the mitochondria. MAR03454 (EC 1.1.1.35, 1.1.1.211), encoded by HSD17B10 and HADHA and HADH. PMID 10407780, 7775433.
- (4Z,7Z,10Z)-hexadecatrienoyl-CoA + acetyl-CoA <-> 3-oxo-(6Z,9Z,12Z)-octadecatrienoyl-CoA + CoA in the mitochondria. MAR03455 (EC 2.3.1.16, 1.1.1.211), encoded by HADHA and HADHB and ACAA2. PMID 10407780, 7775433.
- (4Z,7Z,10Z)-hexadecatrienoyl-CoA + O2 -> (2E,4Z,7Z,10Z)-hexadecatetraenoyl-CoA + H2O2 in the mitochondria. MAR03456 (EC 1.3.8.7, 1.3.8.8, 1.3.8.9, 1.3.99.-), encoded by ACADVL or ACADL or ACADM or ACAD9. PMID 10407780, 7775433.
- (2E,4Z,7Z,10Z)-hexadecatetraenoyl-CoA + H+ + NADPH <-> (3Z,7Z,10Z)-hexadecatrienoyl-CoA + NADP+ in the mitochondria. MAR03457 (EC 1.3.1.34), encoded by DECR1 or DECR2. PMID 10407780, 7775433.
- (3Z,7Z,10Z)-hexadecatrienoyl-CoA -> trans,cis,cis-2,7,10-hexadecatrienoyl-CoA in the mitochondria. MAR03458 (EC 5.3.3.8), encoded by ECI1 or ECI2. PMID 10407780, 7775433.